One subsystem of Path2Models BMID000000140736, a genome-scale metabolic model of Sphingobium chlorophenolicum L-1: 1 reaction and 4 genes.
The model assigns no subsystems; reactions are grouped by the KEGG pathway of their KEGG reaction, so a group may be only a fragment of its pathway. Arrows are two-way because the pipeline did not curate directions.

1. Acetyl-CoA:carbon-dioxide ligase (ADP-forming), EC 6.4.1.2
   H(+) + malonyl-CoA(5-) + ADP + phosphate <-> acetyl-CoA(4-) + ATP + bicarbonate  (intracellular)
   Genes: Sphch_0665 or Sphch_1321 or Sphch_1678 or Sphch_1679

Genes: Sphch_0665, Sphch_1321, Sphch_1678, Sphch_1679

Subsystem: Aflatoxin biosynthesis